A KEGG organism pathway
Organism: Haloarcula sp. CBA1115 (Prokaryotes > Archaea > Methanobacteriota > Haloarcula)
Derived from the reference map by orthology, which does not show that the pathway is active here.

[Reaction sequence 1 (genes listed for only part of it)]
1) Palmitoyl-CoA => trans-Hexadec-2-enoyl-CoA. Palmitoyl-CoA + FAD <=> trans-Hexadec-2-enoyl-CoA + FADH2 (R01279, EC 1.3.8.7). Catalysed by acyl-CoA dehydrogenase: SG26_00485, SG26_04975.
2) trans-Hexadec-2-enoyl-CoA <=> (S)-3-Hydroxyhexadecanoyl-CoA. Reaction R04738. No gene is listed for this step.
3) (S)-3-Hydroxyhexadecanoyl-CoA <=> 3-Oxopalmitoyl-CoA. Reaction R04737. No gene is listed for this step.
4) 3-Oxopalmitoyl-CoA <=> Tetradecanoyl-CoA + Acetyl-CoA. Tetradecanoyl-CoA + Acetyl-CoA <=> CoA + 3-Oxopalmitoyl-CoA (R03991, EC 2.3.1.16). Catalysed by acetyl-CoA acyltransferase: SG26_00585, SG26_08425.
5) Tetradecanoyl-CoA => trans-Tetradec-2-enoyl-CoA. Tetradecanoyl-CoA + FAD <=> trans-Tetradec-2-enoyl-CoA + FADH2 (R03990, EC 1.3.8.7). Catalysed by acyl-CoA dehydrogenase: SG26_00485, SG26_04975.
6) trans-Tetradec-2-enoyl-CoA <=> (S)-3-Hydroxytetradecanoyl-CoA. Reaction R04740. No gene is listed for this step.
7) (S)-3-Hydroxytetradecanoyl-CoA <=> 3-Oxotetradecanoyl-CoA. Reaction R04739. No gene is listed for this step.
8) 3-Oxotetradecanoyl-CoA <=> Lauroyl-CoA + Acetyl-CoA. Lauroyl-CoA + Acetyl-CoA <=> CoA + 3-Oxotetradecanoyl-CoA (R03858, EC 2.3.1.16). Catalysed by acetyl-CoA acyltransferase: SG26_00585, SG26_08425.
9) Lauroyl-CoA => 2-trans-Dodecenoyl-CoA. Lauroyl-CoA + FAD <=> 2-trans-Dodecenoyl-CoA + FADH2 (R03857, EC 1.3.8.7). Catalysed by acyl-CoA dehydrogenase: SG26_00485, SG26_04975.
10) 2-trans-Dodecenoyl-CoA <=> (S)-3-Hydroxydodecanoyl-CoA. Reaction R04170. No gene is listed for this step.
11) (S)-3-Hydroxydodecanoyl-CoA <=> 3-Oxododecanoyl-CoA. Reaction R04741. No gene is listed for this step.
12) 3-Oxododecanoyl-CoA <=> Decanoyl-CoA + Acetyl-CoA. Decanoyl-CoA + Acetyl-CoA <=> CoA + 3-Oxododecanoyl-CoA (R04742, EC 2.3.1.16). Catalysed by acetyl-CoA acyltransferase: SG26_00585, SG26_08425.
13) Decanoyl-CoA => trans-Dec-2-enoyl-CoA. Decanoyl-CoA + FAD <=> trans-Dec-2-enoyl-CoA + FADH2 (R04754, EC 1.3.8.7). Catalysed by acyl-CoA dehydrogenase: SG26_00485, SG26_04975.
14) trans-Dec-2-enoyl-CoA <=> (S)-Hydroxydecanoyl-CoA. Reaction R04744. No gene is listed for this step.
15) (S)-Hydroxydecanoyl-CoA <=> 3-Oxodecanoyl-CoA. Reaction R04743. No gene is listed for this step.
16) 3-Oxodecanoyl-CoA <=> Octanoyl-CoA + Acetyl-CoA. Octanoyl-CoA + Acetyl-CoA <=> CoA + 3-Oxodecanoyl-CoA (R03778, EC 2.3.1.16). Catalysed by acetyl-CoA acyltransferase: SG26_00585, SG26_08425.
17) Octanoyl-CoA => trans-Oct-2-enoyl-CoA. Octanoyl-CoA + FAD <=> trans-Oct-2-enoyl-CoA + FADH2 (R03777, EC 1.3.8.7). Catalysed by acyl-CoA dehydrogenase: SG26_00485, SG26_04975.
18) trans-Oct-2-enoyl-CoA <=> (S)-3-Hydroxyoctanoyl-CoA. Reaction R04746. No gene is listed for this step.
19) (S)-3-Hydroxyoctanoyl-CoA <=> 3-Oxooctanoyl-CoA. Reaction R04745. No gene is listed for this step.
20) 3-Oxooctanoyl-CoA <=> Hexanoyl-CoA + Acetyl-CoA. Hexanoyl-CoA + Acetyl-CoA <=> CoA + 3-Oxooctanoyl-CoA (R04747, EC 2.3.1.16). Catalysed by acetyl-CoA acyltransferase: SG26_00585, SG26_08425.
21) Hexanoyl-CoA => trans-Hex-2-enoyl-CoA. Hexanoyl-CoA + FAD <=> trans-Hex-2-enoyl-CoA + FADH2 (R04751, EC 1.3.8.7). Catalysed by acyl-CoA dehydrogenase: SG26_00485, SG26_04975.
22) trans-Hex-2-enoyl-CoA <=> (S)-Hydroxyhexanoyl-CoA. Reaction R04749. No gene is listed for this step.
23) (S)-Hydroxyhexanoyl-CoA <=> 3-Oxohexanoyl-CoA. Reaction R04748. No gene is listed for this step.
24) 3-Oxohexanoyl-CoA <=> Butanoyl-CoA + Acetyl-CoA. Acetyl-CoA + Butanoyl-CoA <=> CoA + 3-Oxohexanoyl-CoA (R01177, EC 2.3.1.16, 2.3.1.9). Catalysed by acetyl-CoA C-acetyltransferase: SG26_00430, SG26_00575, SG26_11445, SG26_15650, SG26_15795; acetyl-CoA acyltransferase: SG26_00585, SG26_08425.
25) Butanoyl-CoA <=> Crotonoyl-CoA. Butanoyl-CoA + FAD <=> FADH2 + Crotonoyl-CoA (R01175, EC 1.3.8.7). Catalysed by acyl-CoA dehydrogenase: SG26_00485, SG26_04975.
26) Crotonoyl-CoA <=> (S)-3-Hydroxybutanoyl-CoA. Reaction R03026. No gene is listed for this step.
27) (S)-3-Hydroxybutanoyl-CoA <=> Acetoacetyl-CoA. Reaction R01975. No gene is listed for this step.
28) Acetoacetyl-CoA <=> Acetyl-CoA. 2 Acetyl-CoA <=> CoA + Acetoacetyl-CoA (R00238, EC 2.3.1.16, 2.3.1.9). Catalysed by acetyl-CoA C-acetyltransferase: SG26_00430, SG26_00575, SG26_11445, SG26_15650, SG26_15795; acetyl-CoA acyltransferase: SG26_00585, SG26_08425.

[Further reactions]
- Acetoacetyl-[acp] => (3R)-3-Hydroxybutanoyl-[acyl-carrier protein]. (3R)-3-Hydroxybutanoyl-[acyl-carrier protein] + NADP+ <=> Acetoacetyl-[acp] + NADPH + H+ (R04533, EC 1.1.1.100). Catalysed by 3-oxoacyl-[acyl-carrier protein] reductase: SG26_08105, SG26_12235, SG26_15680, SG26_18745.
- 3-Oxohexanoyl-[acp] => (3R)-3-Hydroxyhexanoyl-[acyl-carrier protein]. (3R)-3-Hydroxyhexanoyl-[acyl-carrier protein] + NADP+ <=> 3-Oxohexanoyl-[acp] + NADPH + H+ (R04953, EC 1.1.1.100). Catalysed by 3-oxoacyl-[acyl-carrier protein] reductase: SG26_08105, SG26_12235, SG26_15680, SG26_18745.
- 3-Oxooctanoyl-[acp] => (3R)-3-Hydroxyoctanoyl-[acyl-carrier protein]. (3R)-3-Hydroxyoctanoyl-[acyl-carrier protein] + NADP+ <=> 3-Oxooctanoyl-[acp] + NADPH + H+ (R04536, EC 1.1.1.100). Catalysed by 3-oxoacyl-[acyl-carrier protein] reductase: SG26_08105, SG26_12235, SG26_15680, SG26_18745.
- 3-Oxodecanoyl-[acp] => (3R)-3-Hydroxydecanoyl-[acyl-carrier protein]. (3R)-3-Hydroxydecanoyl-[acyl-carrier protein] + NADP+ <=> 3-Oxodecanoyl-[acp] + NADPH (R04534, EC 1.1.1.100). Catalysed by 3-oxoacyl-[acyl-carrier protein] reductase: SG26_08105, SG26_12235, SG26_15680, SG26_18745.
- 3-Oxododecanoyl-[acp] => (3R)-3-Hydroxydodecanoyl-[acyl-carrier protein]. (3R)-3-Hydroxydodecanoyl-[acyl-carrier protein] + NADP+ <=> 3-Oxododecanoyl-[acp] + NADPH + H+ (R04964, EC 1.1.1.100). Catalysed by 3-oxoacyl-[acyl-carrier protein] reductase: SG26_08105, SG26_12235, SG26_15680, SG26_18745.
- 3-Oxotetradecanoyl-[acp] => (3R)-3-Hydroxytetradecanoyl-[acyl-carrier protein]. (3R)-3-Hydroxytetradecanoyl-[acyl-carrier protein] + NADP+ <=> 3-Oxotetradecanoyl-[acp] + NADPH + H+ (R04566, EC 1.1.1.100). Catalysed by 3-oxoacyl-[acyl-carrier protein] reductase: SG26_08105, SG26_12235, SG26_15680, SG26_18745.
- 3-Oxohexadecanoyl-[acp] => (3R)-3-Hydroxypalmitoyl-[acyl-carrier protein]. (3R)-3-Hydroxypalmitoyl-[acyl-carrier protein] + NADP+ <=> 3-Oxohexadecanoyl-[acp] + NADPH + H+ (R04543, EC 1.1.1.100). Catalysed by 3-oxoacyl-[acyl-carrier protein] reductase: SG26_08105, SG26_12235, SG26_15680, SG26_18745.
- Acetyl-CoA => Malonyl-CoA. ATP + Acetyl-CoA + HCO3- <=> ADP + Orthophosphate + Malonyl-CoA (R00742, EC 6.4.1.2). Catalysed by acetyl-CoA/propionyl-CoA/long-chain acyl-CoA carboxylase, biotin carboxylase, biotin carboxyl carrier protein: SG26_00490, SG26_11695.
- Hexadecanoic acid => Palmitoyl-CoA. ATP + Hexadecanoic acid + CoA <=> AMP + Palmitoyl-CoA + Diphosphate (R01280, EC 6.2.1.3). Catalysed by long-chain-fatty-acid---CoA ligase: SG26_16310.
- 3-Oxostearoyl-[acp] => (3R)-3-Hydroxyoctadecanoyl-[acyl-carrier protein]. 3-Oxostearoyl-[acp] + NADPH + H+ <=> (3R)-3-Hydroxyoctadecanoyl-[acyl-carrier protein] + NADP+ (R07763, EC 1.1.1.100). Catalysed by 3-oxoacyl-[acyl-carrier protein] reductase: SG26_08105, SG26_12235, SG26_15680, SG26_18745.

Name of this pathway: Fatty acid metabolism - Haloarcula sp. CBA1115
KEGG pathway hab01212
Class: Pathway map

[Modules complete in this genome]
- beta-Oxidation, acyl-CoA synthesis (M00086)
